# Arginine and proline metabolism - Thermus thermophilus HB8
KEGG pathway ttj00330
Organism: Thermus thermophilus HB8 (Prokaryotes > Bacteria > Deinococcota > Thermus)
Derived from the reference map by orthology, which does not show that the pathway is active here.
Class: Metabolism > Amino acid metabolism

## Polyamine biosynthesis, arginine => agmatine => putrescine => spermidine (module M00133, complete in this genome)
1) L-Arginine => Agmatine. L-Arginine <=> Agmatine + CO2 (R00566, EC 4.1.1.19). Catalysed by arginine decarboxylase: TTHA1640.
2) Agmatine => Putrescine. Agmatine + H2O <=> Putrescine + Urea (R01157, EC 3.5.3.11). Catalysed by agmatinase: TTHA1129.
3) New starting compound: S-Adenosyl-L-methionine => S-Adenosylmethioninamine. S-Adenosyl-L-methionine + H+ <=> S-Adenosylmethioninamine + CO2 (R00178, EC 4.1.1.50). Catalysed by S-adenosylmethionine decarboxylase: TTHA1457, TTHA0825.
4) S-Adenosylmethioninamine + Putrescine => Spermidine. S-Adenosylmethioninamine + Putrescine <=> 5'-Methylthioadenosine + Spermidine (R01920, EC 2.5.1.16). Catalysed by spermidine synthase: TTHA0824.

## Proline biosynthesis, glutamate => proline (module M00015, complete in this genome)
1) L-Glutamate => L-Glutamyl 5-phosphate. ATP + L-Glutamate <=> ADP + L-Glutamyl 5-phosphate (R00239, EC 2.7.2.11). Catalysed by glutamate 5-kinase: TTHA1927.
2) L-Glutamyl 5-phosphate => L-Glutamate 5-semialdehyde. L-Glutamate 5-semialdehyde + Orthophosphate + NADP+ <=> L-Glutamyl 5-phosphate + NADPH + H+ (R03313, EC 1.2.1.41). Catalysed by glutamate-5-semialdehyde dehydrogenase: TTHA1928.
3) L-Glutamate 5-semialdehyde <=> (S)-1-Pyrroline-5-carboxylate. L-Glutamate 5-semialdehyde <=> (S)-1-Pyrroline-5-carboxylate + H2O (R03314). Non-enzymatic.
4) (S)-1-Pyrroline-5-carboxylate <=> L-Proline. L-Proline + NADP+ <=> (S)-1-Pyrroline-5-carboxylate + NADPH + H+ (R01251, EC 1.5.1.2). Catalysed by pyrroline-5-carboxylate reductase: TTHA0852.

## Proline degradation, proline => glutamate (module M00970, complete in this genome)
1) L-Proline => (S)-1-Pyrroline-5-carboxylate. L-Proline + Quinone <=> (S)-1-Pyrroline-5-carboxylate + Hydroquinone (R01253, EC 1.5.5.2). Catalysed by proline dehydrogenase: TTHA1579.
2) (S)-1-Pyrroline-5-carboxylate <=> L-Glutamate 5-semialdehyde. L-Glutamate 5-semialdehyde <=> (S)-1-Pyrroline-5-carboxylate + H2O (R03314). Non-enzymatic.
3) L-Glutamate 5-semialdehyde => L-Glutamate. L-Glutamate 5-semialdehyde + NADP+ + H2O <=> L-Glutamate + NADPH + H+ (R13148, EC 1.2.1.88). Catalysed by 1-pyrroline-5-carboxylate dehydrogenase: TTHA1578.

## Further reactions
(S)-1-Pyrroline-5-carboxylate <=> L-Proline. L-Proline + NAD+ <=> (S)-1-Pyrroline-5-carboxylate + NADH + H+ (R01248, EC 1.5.1.2). Catalysed by pyrroline-5-carboxylate reductase: TTHA0852.
L-Arginine => L-Ornithine. L-Arginine + H2O <=> L-Ornithine + Urea (R00551, EC 3.5.3.1). Catalysed by arginase: TTHA1496.
Putrescine => 4-Aminobutyraldehyde. Putrescine + 2-Oxoglutarate <=> 4-Aminobutyraldehyde + L-Glutamate (R01155, EC 2.6.1.82). Catalysed by putrescine aminotransferase: TTHA0909.
N1-(3-Aminopropyl)agmatine => Urea + Spermidine. N1-(3-Aminopropyl)agmatine + H2O <=> Spermidine + Urea (R10347, EC 3.5.3.24). Catalysed by N1-aminopropylagmatine ureohydrolase: TTHA1129.
L-Glutamate 5-semialdehyde => L-Glutamate. L-Glutamate 5-semialdehyde + NAD+ + H2O <=> L-Glutamate + NADH + H+ (R00245, EC 1.2.1.88). Catalysed by 1-pyrroline-5-carboxylate dehydrogenase: TTHA1578.
(S)-1-Pyrroline-5-carboxylate => L-Glutamate. (S)-1-Pyrroline-5-carboxylate + NAD+ + 2 H2O <=> L-Glutamate + NADH + H+ (R00707, EC 1.2.1.88). Catalysed by 1-pyrroline-5-carboxylate dehydrogenase: TTHA1578.
L-1-Pyrroline-3-hydroxy-5-carboxylate => Hydroxyproline. Hydroxyproline + NAD+ <=> L-1-Pyrroline-3-hydroxy-5-carboxylate + NADH + H+ (R03291, EC 1.5.1.2). Catalysed by pyrroline-5-carboxylate reductase: TTHA0852.
L-1-Pyrroline-3-hydroxy-5-carboxylate => Hydroxyproline. Hydroxyproline + NADP+ <=> L-1-Pyrroline-3-hydroxy-5-carboxylate + NADPH + H+ (R03293, EC 1.5.1.2). Catalysed by pyrroline-5-carboxylate reductase: TTHA0852.
L-4-Hydroxyglutamate semialdehyde => L-erythro-4-Hydroxyglutamate. L-erythro-4-Hydroxyglutamate + NADH + H+ <=> L-4-Hydroxyglutamate semialdehyde + NAD+ + H2O (R05051, EC 1.2.1.88). Catalysed by 1-pyrroline-5-carboxylate dehydrogenase: TTHA1578.
L-erythro-4-Hydroxyglutamate => (4R)-4-Hydroxy-2-oxoglutarate. L-erythro-4-Hydroxyglutamate + 2-Oxoglutarate <=> (4R)-4-Hydroxy-2-oxoglutarate + L-Glutamate (R05052, EC 2.6.1.1). Catalysed by aspartate aminotransferase: TTHA0046.
L-1-Pyrroline-3-hydroxy-5-carboxylate => L-erythro-4-Hydroxyglutamate. L-1-Pyrroline-3-hydroxy-5-carboxylate + NAD+ + 2 H2O <=> L-erythro-4-Hydroxyglutamate + NADH + H+ (R04444, EC 1.2.1.88). Catalysed by 1-pyrroline-5-carboxylate dehydrogenase: TTHA1578.
L-1-Pyrroline-3-hydroxy-5-carboxylate => L-erythro-4-Hydroxyglutamate. L-1-Pyrroline-3-hydroxy-5-carboxylate + NADP+ + 2 H2O <=> L-erythro-4-Hydroxyglutamate + NADPH + H+ (R04445, EC 1.2.1.88). Catalysed by 1-pyrroline-5-carboxylate dehydrogenase: TTHA1578.
Peptide => L-Proline. Peptide + H2O <=> L-Proline + Peptide (R00135, EC 3.4.11.5). Catalysed by proline iminopeptidase: TTHA1809.

## Modules complete in this genome
Polyamine biosynthesis, arginine => agmatine => putrescine => spermidine (M00133)
Proline biosynthesis, glutamate => proline (M00015)
Proline degradation, proline => glutamate (M00970)
